AGORA2 Escherichia coli P0304816 8: Nucleotide interconversion
Organism: Escherichia coli P0304816 8
77 reactions and 49 genes.

- 2,3-cyclic UMP(1-) + H2O -> 3-UMP(2-) + H+ in the cytosol. 2,3-Cyclic UMP 3-nucleotidohydrolase (EC 3.1.4.16), encoded by ECP03048168_RS22890.
- 2,3-Cyclic CMP + H2O -> 3-cmp + H+ in the cytosol. 2,3-Cyclic CMP 3-nucleotidohydrolase (EC 3.1.4.16), encoded by ECP03048168_RS22890.
- 2,3-Cyclic AMP + H2O -> 3-AMP(2-) + H+ in the cytosol. 2,3-Cyclic AMP 3-nucleotidohydrolase (EC 3.1.4.16), encoded by ECP03048168_RS22890.
- 2,3-Cyclic GMP + H2O -> 3-GMP + H+ in the cytosol. 2,3-Cyclic GMP 3-nucleotidohydrolase (EC 3.1.4.16), encoded by ECP03048168_RS22890.
- AMP + ATP <-> 2 ADP in the cytosol. Adenylate Kinase (EC 2.7.4.3), encoded by 1116184.3.486_17.peg.
- AMP + triphosphate(5-) <-> ADP + Diphosphate in the cytosol. adenylate kinase (Inorganic triphosphate) (EC 2.7.4.3), encoded by ECP03048168_RS02380.
- AMP + GTP <-> ADP + GDP in the cytosol. Adentylate Kinase (GTP) (EC 2.7.4.10, 2.7.4.4), encoded by 1116184.3.486_17.peg.
- ATP -> 3,5-cyclic AMP(1-) + Diphosphate in the cytosol. Adenylate Cyclase (EC 4.6.1.1), encoded by (ECP03048168_RS16470 or ECP03048168_RS20690) or (ECP03048168_RS16470 or ECP03048168_RS20690).
- ADPribose + H2O -> AMP + 2 H+ + alpha-D-Ribose 5-phosphate in the cytosol. ADPribose Diphosphatase (EC 3.6.1.13), encoded by ECP03048168_RS16365.
- AMP + H2O -> Adenine + alpha-D-Ribose 5-phosphate in the cytosol. AMP nucleosidase (EC 3.2.2.4), encoded by ECP03048168_RS10715.
- Adenine + H2O + H+ -> Hypoxanthine + Ammonium in the cytosol. adenine deaminase (EC 3.5.4.2), encoded by ECP03048168_RS19965.
- H2O + Hypoxanthine + NAD+ -> H+ + NADH + Xanthine in the cytosol. hypoxanthine dehydrogenase (EC 1.17.1.4), encoded by ECP03048168_RS01305 or ECP03048168_RS15415 or ECP03048168_RS15420 or ECP03048168_RS15425.
- phosphate + xanthosine <-> alpha-D-Ribose 1-phosphate + Xanthine in the cytosol. Purine-Nucleoside Phosphorylase (Xanthosine) (EC 2.4.2.-, 2.4.2.1), encoded by ECP03048168_RS24105 or ECP03048168_RS12785.
- Adenosine + phosphate <-> Adenine + alpha-D-Ribose 1-phosphate in the cytosol. Purine-Nucleoside Phosphorylase (Adenosine) (EC 2.4.2.1), encoded by ECP03048168_RS24105 or ECP03048168_RS12785.
- P(1),P(4)-bis(5-adenosyl) tetraphosphate(4-) + H2O -> 2 ADP + 2 H+ in the cytosol. Ap4A hydrolase (EC 3.6.1.41), encoded by ECP03048168_RS00070.
- H2O + adenosine 3,5-bismonophosphate(4-) -> AMP + phosphate in the cytosol. 3, 5-Bisphosphate Nucleotidase (EC 3.1.3.7, 3.1.3.97), encoded by ECP03048168_RS22895.
- ATP + Cytidine -> ADP + CMP + H+ in the cytosol. ATPcytidine 5-Phosphotransferase (EC 2.7.1.213, 2.7.1.48), encoded by ECP03048168_RS11160.
- Cytidine + GTP -> CMP + GDP + H+ in the cytosol. cytidine kinase (GTP) (EC 2.7.1.213, 2.7.1.48), encoded by ECP03048168_RS11160.
- ATP + CMP <-> ADP + CDP in the cytosol. Cytidylate Kinase (CMP) (EC 2.7.4.14, 2.7.4.25), encoded by ECP03048168_RS04585.
- AMP + CTP <-> ADP + CDP in the cytosol. adenylate kinase (CTP), encoded by 1116184.3.486_17.peg.
- ATP + CDP <-> ADP + CTP in the cytosol. Nucleoside-Diphosphate Kinase (ATP:CDP) (EC 2.7.4.6), encoded by ECP03048168_RS13340.
- CTP + H2O + H+ -> Ammonium + UTP in the cytosol. dCTP deaminase (EC 3.5.4.13), encoded by ECP03048168_RS11155.
- ATP + Ammonium + UTP -> ADP + CTP + 2 H+ + phosphate in the cytosol. CTP Synthase (NH3) (EC 6.3.4.2), encoded by ECP03048168_RS14560.
- CTP + Reduced thioredoxin -> dCTP + H2O + Oxidized thioredoxin in the cytosol. ribonucleoside-triphosphate reductase (CTP) (EC 1.17.4.2), encoded by ECP03048168_RS23005.
- AMP + dCTP <-> ADP + dCDP in the cytosol. adenylate kinase (dCTP), encoded by 1116184.3.486_17.peg.
- ATP + dCMP <-> ADP + dCDP in the cytosol. Cytidylate Kinase (dCMP) (EC 2.7.4.13, 2.7.4.14, 2.7.4.25), encoded by ECP03048168_RS04585.
- ATP + dCDP <-> ADP + dCTP in the cytosol. Nucleoside-Diphosphate Kinase (ATP:dCDP) (EC 2.7.4.6), encoded by ECP03048168_RS13340.
- dCTP + H2O + H+ -> dUTP + Ammonium in the cytosol. dCTP deaminase (EC 3.5.4.13), encoded by ECP03048168_RS11155.
- AMP + dUTP <-> ADP + dUDP in the cytosol. adenylate kinase (dUTP), encoded by 1116184.3.486_17.peg.
- ATP + dUDP <-> ADP + dUTP in the cytosol. Nucleoside-Diphosphate Kinase (ATP:dUDP) (EC 2.7.4.6), encoded by ECP03048168_RS13340.
- Cytidine + UTP -> CMP + H+ + UDP in the cytosol. UTPcytidine 5-phosphotransferase (EC 2.7.1.48), encoded by ECP03048168_RS11160.
- ATP + UDP <-> ADP + UTP in the cytosol. Nucleoside-Diphosphate Kinase (ATP:UDP) (EC 2.7.4.6), encoded by 1116184.3.2621_16.peg.
- Reduced thioredoxin + UTP -> dUTP + H2O + Oxidized thioredoxin in the cytosol. ribonucleoside-triphosphate reductase (UTP) (EC 1.17.4.2), encoded by ECP03048168_RS23005.
- AMP + UTP <-> ADP + UDP in the cytosol. Uridine triphosphate:AMP phosphotransferase (EC 2.7.4.10), encoded by 1116184.3.486_17.peg.
- CDP + Reduced thioredoxin -> dCDP + H2O + Oxidized thioredoxin in the cytosol. Ribonucleoside-Diphosphate Reductase (CDP) (EC 1.17.4.1), encoded by ECP03048168_RS12005 or (ECP03048168_RS14000 and ECP03048168_RS14005 and ECP03048168_RS14010) or ECP03048168_RS12000.
- ATP + dGMP <-> ADP + dGDP in the cytosol. Deoxyguanylate Kinase (dGMP:ATP) (EC 2.7.4.12, 2.7.4.13, 2.7.4.8), encoded by ECP03048168_RS22230 or ECP03048168_RS19860.
- AMP + dGTP <-> ADP + dGDP in the cytosol. adenylate kinase (dGTP), encoded by 1116184.3.486_17.peg.
- ATP + dGDP <-> ADP + dGTP in the cytosol. Nucleoside-Diphosphate Kinase (ATP:dGDP) (EC 2.7.4.6), encoded by ECP03048168_RS13340.
- ATP + Deoxyuridine -> ADP + dUMP + H+ in the cytosol. Deoxyuridine Kinase (ATP:Deoxyuridine) (EC 2.7.1.145, 2.7.1.21), encoded by ECP03048168_RS07045.
- dUMP + 5,10-Methylenetetrahydrofolate -> 7,8-Dihydrofolate + dTMP in the cytosol. Thymidylate Synthase (EC 2.1.1.45), encoded by 1116184.3.2911_20.peg.
- ATP + dTMP -> ADP + dTDP in the cytosol. DTMP Kinase (EC 2.7.4.12, 2.7.4.13, 2.7.4.9), encoded by ECP03048168_RS05930.
- AMP + dTTP <-> ADP + dTDP in the cytosol. adenylate kinase (dTTP), encoded by 1116184.3.486_17.peg.
- ATP + dTDP <-> ADP + dTTP in the cytosol. Nucleoside-Diphosphate Kinase (ATP:dTDP) (EC 2.7.4.6), encoded by ECP03048168_RS13340.
- Deoxyuridine + phosphate <-> 2-Deoxy-D-ribose 1-phosphate + uracil in the cytosol. Deoxyuridine Phosphorylase (EC 2.4.2.1, 2.4.2.2, 2.4.2.3, 2.4.2.4), encoded by ECP03048168_RS24105.
- Guanosine 3-diphosphate 5-triphosphate + H2O -> H+ + phosphate + Guanosine 3,5-bis(diphosphate) in the cytosol. guanosine-5-triphosphate,3-diphosphate diphosphatase (EC 3.6.1.40), encoded by ECP03048168_RS20545.
- H2O + Guanosine 3,5-bis(diphosphate) -> GDP + Diphosphate in the cytosol. guanosine-3,5-bis(diphosphate) 3-diphosphatase (EC 3.1.7.2), encoded by ECP03048168_RS19870 or ECP03048168_RS14580.
- H2O + Inosine -> Hypoxanthine + D-ribose in the cytosol. Inosine hydrolase (EC 3.2.2.8), encoded by ECP03048168_RS11645 or ECP03048168_RS24350.
- ATP + GDP <-> ADP + GTP in the cytosol. Nucleoside-Diphosphate Kinase (ATP:GDP) (EC 2.7.4.6), encoded by ECP03048168_RS13340.
- dAMP(2-) + H2O -> 2-deoxyadenosine + phosphate in the cytosol. 5-Nucleotidase (dAMP) (EC 3.1.3.5, 3.1.3.89), encoded by ECP03048168_RS02410.
- 2-deoxyadenosine + H2O + H+ -> Deoxyinosine + Ammonium in the cytosol. Deoxyadenosine Deaminase (EC 3.5.4.4), encoded by ECP03048168_RS08575.
- AMP + H2O -> Adenosine + phosphate in the cytosol. 5-Nucleotidase (AMP) (EC 3.1.3.5), encoded by ECP03048168_RS02410.
- dGMP + H2O -> Deoxyguanosine + phosphate in the cytosol. 5-Nucleotidase (dGMP) (EC 3.1.3.5, 3.1.3.89), encoded by ECP03048168_RS02410.
- ADP + Reduced thioredoxin -> dADP + H2O + Oxidized thioredoxin in the cytosol. Ribonucleoside-Diphosphate Reductase (ADP) (EC 1.17.4.1), encoded by ECP03048168_RS12005 or (ECP03048168_RS14010 and ECP03048168_RS14005 and ECP03048168_RS14000) or ECP03048168_RS12000.
- AMP + dATP <-> ADP + dADP in the cytosol. adenylate kinase (dATP), encoded by 1116184.3.486_17.peg.
- dATP + GMP <-> dADP + GDP in the cytosol. guanylate kinase (GMPdATP) (EC 2.7.4.8), encoded by ECP03048168_RS19860 or ECP03048168_RS22230.
- ATP + dADP <-> ADP + dATP in the cytosol. Nucleoside-Diphosphate Kinase (ATP:dADP) (EC 2.7.4.6), encoded by ECP03048168_RS13340.
- ATP + dAMP(2-) <-> ADP + dADP in the cytosol. ATP:AMP Phosphotransferase Ec:2.7.4.11, encoded by ECP03048168_RS02380.
- GDP + Reduced thioredoxin -> dGDP + H2O + Oxidized thioredoxin in the cytosol. Ribonucleoside-Diphosphate Reductase (GDP) (EC 1.17.4.1), encoded by ECP03048168_RS12005 or (ECP03048168_RS14010 and ECP03048168_RS14000 and ECP03048168_RS14005) or ECP03048168_RS12000.
- Reduced thioredoxin + UDP -> dUDP + H2O + Oxidized thioredoxin in the cytosol. Ribonucleoside-Diphosphate Reductase (UDP) (EC 1.17.4.1), encoded by ECP03048168_RS12005 or (ECP03048168_RS14005 and ECP03048168_RS14000 and ECP03048168_RS14010) or ECP03048168_RS12000.
- ATP + Reduced thioredoxin -> dATP + H2O + Oxidized thioredoxin in the cytosol. ribonucleoside-triphosphate reductase (ATP) (EC 1.17.4.2), encoded by ECP03048168_RS23005.
- GTP + Reduced thioredoxin -> dGTP + H2O + Oxidized thioredoxin in the cytosol. ribonucleoside-triphosphate reductase (GTP) (EC 1.17.4.2), encoded by ECP03048168_RS23005.
- ATP + H+ + sulfate -> 5-adenylyl sulfate(2-) + Diphosphate in the cytosol. Sulfate Adenylyltransferase (EC 2.7.7.4), encoded by 1116184.3.2824_9.peg or 1116184.3.2825_10.peg.
- 5-adenylyl sulfate(2-) + ATP -> ADP + H+ + Phosphoadenosine phosphosulfate in the cytosol. Adenylyl-Sulfate Kinase (EC 2.7.1.25), encoded by 1116184.3.2823.peg.
- ATP + Thymidine -> ADP + dTMP + H+ in the cytosol. Thymidine Kinase (ATP:Thymidine) (EC 2.7.1.145, 2.7.1.21), encoded by ECP03048168_RS07045.
- ATP + UMP -> ADP + UDP in the cytosol. uridylate kinase (UMP) (EC 2.7.4.22), encoded by 1116184.3.140_15.peg.
- L-aspartate + GTP + IMP -> N6-(1,2-Dicarboxyethyl)-AMP + GDP + 2 H+ + phosphate in the cytosol. Adenylosuccinate Synthase (EC 6.3.4.4), encoded by 1116184.3.4473.peg.
- Cytidine + ITP(3-) -> CMP + H+ + IDP(3-) in the cytosol. ITPcytidine 5-phosphotransferase (EC 2.7.4.14), encoded by ECP03048168_RS04585.
- ATP + IDP(3-) <-> ADP + ITP(3-) in the cytosol. Nucleoside-Diphosphate Kinase (ATP:IDP) (EC 2.7.4.6), encoded by ECP03048168_RS13340.
- ATP + GMP <-> ADP + GDP in the cytosol. Guanylate Kinase (GMP:ATP) (EC 2.7.4.8), encoded by ECP03048168_RS22230 or ECP03048168_RS19860.
- GMP + 2 H+ + NADPH -> IMP + NADP+ + Ammonium in the cytosol. GMP Reductase (EC 1.7.1.7), encoded by 1116184.3.69.peg.
- H2O + IMP + NAD+ -> H+ + NADH + Xanthosine 5-phosphate in the cytosol. IMP Dehydrogenase (EC 1.1.1.205), encoded by 1116184.3.2609_19.peg.
- ATP + L-glutamine + H2O + Xanthosine 5-phosphate -> AMP + L-glutamate + GMP + 2 H+ + Diphosphate in the cytosol. GMP Synthase (EC 6.3.5.2), encoded by 1116184.3.2610_17.peg.
- GMP + H2O -> Guanosine + phosphate in the cytosol. 5-Nucleotidase (GMP) (EC 3.1.3.5), encoded by ECP03048168_RS02410.
- Guanosine + H2O -> Guanine + D-ribose in the cytosol. Guanosine ribohydrolase (EC 3.2.2.1), encoded by ECP03048168_RS24350 or ECP03048168_RS11645.
- ATP + Guanosine -> ADP + GMP + H+ in the cytosol. guanosine kinase (EC 2.7.1.73), encoded by ECP03048168_RS02395.
- H2O + Xanthosine 5-phosphate -> phosphate + xanthosine in the cytosol. 5-Nucleotidase (XMP) (EC 3.1.3.5), encoded by ECP03048168_RS02410.
- H2O + xanthosine -> D-ribose + Xanthine in the cytosol. Xanthosine hydrolase (EC 3.2.2.8), encoded by ECP03048168_RS24350 or ECP03048168_RS11645.